Pathway: Metabolic pathways - Frieseomelitta varia (part 2 of 9)
KEGG pathway fvi01100
Organism: Frieseomelitta varia (Eukaryotes > Animals > Insects > Hymenoptera)
Projected from a reference pathway through KEGG orthologs, so not all of it need apply to this organism.

## Pentose phosphate pathway (Pentose phosphate cycle) (module M00004, complete in this genome)
9. D-Fructose 6-phosphate <=> alpha-D-Glucose 6-phosphate. alpha-D-Glucose 6-phosphate <=> D-Fructose 6-phosphate (R13199, EC 5.3.1.9). Catalysed by glucose-6-phosphate isomerase: Pgi (122532322).
10. alpha-D-Glucose 6-phosphate <=> beta-D-Glucose 6-phosphate (R02739, EC 5.1.3.15, 5.3.1.9). Catalysed by glucose-6-phosphate 1-epimerase: 122536087; glucose-6-phosphate isomerase: Pgi.

## Glycolysis (Embden-Meyerhof pathway), glucose => pyruvate (module M00001, complete in this genome)
1. alpha-D-Glucose <=> alpha-D-Glucose 6-phosphate. ATP + alpha-D-Glucose <=> ADP + alpha-D-Glucose 6-phosphate (R01786, EC 2.7.1.1). Catalysed by hexokinase: Hex-A (122527876), 122539122. Alternatively: alpha-D-Glucose + ADP <=> alpha-D-Glucose 6-phosphate + AMP (R09085, EC 2.7.1.147). Catalysed by ADP-dependent glucokinase: 122535074.
2. alpha-D-Glucose 6-phosphate <=> D-Fructose 6-phosphate. Reaction R13199 (Pgi), as in step 9 of module M00004.
3. D-Fructose 6-phosphate <=> D-Fructose 1,6-bisphosphate. ATP + D-Fructose 6-phosphate <=> ADP + D-Fructose 1,6-bisphosphate (R00756, EC 2.7.1.11). Catalysed by 6-phosphofructokinase 1: Pfk (122534494).
4. D-Fructose 1,6-bisphosphate <=> Glycerone phosphate + D-Glyceraldehyde 3-phosphate (R01068, EC 4.1.2.13). Catalysed by fructose-bisphosphate aldolase, class I: Ald1 (122535783), 122535789.
5. Glycerone phosphate <=> D-Glyceraldehyde 3-phosphate. D-Glyceraldehyde 3-phosphate <=> Glycerone phosphate (R01015, EC 5.3.1.1). Catalysed by triosephosphate isomerase (TIM): Tpi (122539207).
6. D-Glyceraldehyde 3-phosphate <=> 3-Phospho-D-glyceroyl phosphate. D-Glyceraldehyde 3-phosphate + Orthophosphate + NAD+ <=> 3-Phospho-D-glyceroyl phosphate + NADH + H+ (R01061, EC 1.2.1.12). Catalysed by glyceraldehyde 3-phosphate dehydrogenase (phosphorylating): 122531830, 122531831.
7. 3-Phospho-D-glyceroyl phosphate <=> 3-Phospho-D-glycerate. ATP + 3-Phospho-D-glycerate <=> ADP + 3-Phospho-D-glyceroyl phosphate (R01512, EC 2.7.2.3). Catalysed by phosphoglycerate kinase: Pgk (122539187).
8. 3-Phospho-D-glycerate <=> 2-Phospho-D-glycerate. 2-Phospho-D-glycerate <=> 3-Phospho-D-glycerate (R01518, EC 5.4.2.11). Catalysed by 2,3-bisphosphoglycerate-dependent phosphoglycerate mutase: Pglym78 (122537538).
9. 2-Phospho-D-glycerate <=> Phosphoenolpyruvate. 2-Phospho-D-glycerate <=> Phosphoenolpyruvate + H2O (R00658, EC 4.2.1.11). Catalysed by enolase 1/2/3: 122532892, Eno (122533942).
10. Phosphoenolpyruvate <=> Pyruvate. ATP + Pyruvate <=> ADP + Phosphoenolpyruvate (R00200, EC 2.7.1.40). Catalysed by pyruvate kinase: 122533742, 122535481.

## De novo purine biosynthesis, PRPP + glutamine => IMP (module M00048, complete in this genome)
1. 5-Phospho-alpha-D-ribose 1-diphosphate + L-Glutamine <=> 5-Phosphoribosylamine. 5-Phosphoribosylamine + Diphosphate + L-Glutamate <=> L-Glutamine + 5-Phospho-alpha-D-ribose 1-diphosphate + H2O (R01072, EC 2.4.2.14). Catalysed by amidophosphoribosyltransferase: 122534816.
2. 5-Phosphoribosylamine <=> 5'-Phosphoribosylglycinamide. ATP + 5-Phosphoribosylamine + Glycine <=> ADP + Orthophosphate + 5'-Phosphoribosylglycinamide (R04144, EC 6.3.4.13). Catalysed by phosphoribosylamine--glycine ligase / phosphoribosylglycinamide formyltransferase / phosphoribosylformylglycinamidine cyclo-ligase: Gart (122530054).
3. 5'-Phosphoribosylglycinamide <=> 5'-Phosphoribosyl-N-formylglycinamide. 10-Formyltetrahydrofolate + 5'-Phosphoribosylglycinamide <=> Tetrahydrofolate + 5'-Phosphoribosyl-N-formylglycinamide (R04325, EC 2.1.2.2). Catalysed by phosphoribosylamine--glycine ligase / phosphoribosylglycinamide formyltransferase / phosphoribosylformylglycinamidine cyclo-ligase: Gart.
4. 5'-Phosphoribosyl-N-formylglycinamide <=> 2-(Formamido)-N1-(5'-phosphoribosyl)acetamidine. ATP + 5'-Phosphoribosyl-N-formylglycinamide + L-Glutamine + H2O <=> ADP + Orthophosphate + 2-(Formamido)-N1-(5'-phosphoribosyl)acetamidine + L-Glutamate (R04463, EC 6.3.5.3). Catalysed by phosphoribosylformylglycinamidine synthase: Pfas (122534855).
5. 2-(Formamido)-N1-(5'-phosphoribosyl)acetamidine <=> Aminoimidazole ribotide. ATP + 2-(Formamido)-N1-(5'-phosphoribosyl)acetamidine <=> ADP + Orthophosphate + Aminoimidazole ribotide (R04208, EC 6.3.3.1). Catalysed by phosphoribosylamine--glycine ligase / phosphoribosylglycinamide formyltransferase / phosphoribosylformylglycinamidine cyclo-ligase: Gart.
6. Aminoimidazole ribotide <=> 5-Carboxyamino-1-(5-phospho-D-ribosyl)imidazole. Reaction R07404. No gene is listed for this step.
7. 5-Carboxyamino-1-(5-phospho-D-ribosyl)imidazole <=> 1-(5-Phospho-D-ribosyl)-5-amino-4-imidazolecarboxylate. Reaction R07405. No gene is listed for this step.
  Alternative to steps 6-7: Aminoimidazole ribotide <=> 1-(5-Phospho-D-ribosyl)-5-amino-4-imidazolecarboxylate. 1-(5-Phospho-D-ribosyl)-5-amino-4-imidazolecarboxylate <=> Aminoimidazole ribotide + CO2 (R04209, EC 4.1.1.21). Catalysed by phosphoribosylaminoimidazole carboxylase / phosphoribosylaminoimidazole-succinocarboxamide synthase: Paics (122534822).
8. 1-(5-Phospho-D-ribosyl)-5-amino-4-imidazolecarboxylate <=> 1-(5'-Phosphoribosyl)-5-amino-4-(N-succinocarboxamide)-imidazole. ATP + 1-(5-Phospho-D-ribosyl)-5-amino-4-imidazolecarboxylate + L-Aspartate <=> ADP + Orthophosphate + 1-(5'-Phosphoribosyl)-5-amino-4-(N-succinocarboxamide)-imidazole (R04591, EC 6.3.2.6). Catalysed by phosphoribosylaminoimidazole carboxylase / phosphoribosylaminoimidazole-succinocarboxamide synthase: Paics.
9. 1-(5'-Phosphoribosyl)-5-amino-4-(N-succinocarboxamide)-imidazole <=> 1-(5'-Phosphoribosyl)-5-amino-4-imidazolecarboxamide. 1-(5'-Phosphoribosyl)-5-amino-4-(N-succinocarboxamide)-imidazole <=> Fumarate + 1-(5'-Phosphoribosyl)-5-amino-4-imidazolecarboxamide (R04559, EC 4.3.2.2). Catalysed by adenylosuccinate lyase: Adsl (122534792).
10. 1-(5'-Phosphoribosyl)-5-amino-4-imidazolecarboxamide <=> 1-(5'-Phosphoribosyl)-5-formamido-4-imidazolecarboxamide. 10-Formyltetrahydrofolate + 1-(5'-Phosphoribosyl)-5-amino-4-imidazolecarboxamide <=> Tetrahydrofolate + 1-(5'-Phosphoribosyl)-5-formamido-4-imidazolecarboxamide (R04560, EC 2.1.2.3). Catalysed by phosphoribosylaminoimidazolecarboxamide formyltransferase / IMP cyclohydrolase: 122538479.
11. 1-(5'-Phosphoribosyl)-5-formamido-4-imidazolecarboxamide <=> IMP. IMP + H2O <=> 1-(5'-Phosphoribosyl)-5-formamido-4-imidazolecarboxamide (R01127, EC 3.5.4.10). Catalysed by phosphoribosylaminoimidazolecarboxamide formyltransferase / IMP cyclohydrolase: 122538479.

## Leucine degradation, leucine => acetoacetate + acetyl-CoA (module M00036, complete in this genome)
1. L-Leucine <=> 4-Methyl-2-oxopentanoate. L-Leucine + 2-Oxoglutarate <=> 4-Methyl-2-oxopentanoate + L-Glutamate (R01090, EC 2.6.1.42). Catalysed by branched-chain amino acid aminotransferase: Bcat (122535641).
2. 4-Methyl-2-oxopentanoate + Enzyme N6-(lipoyl)lysine => [Dihydrolipoyllysine-residue (2-methylpropanoyl)transferase] S-(3-methylbutanoyl)dihydrolipoyllysine. 4-Methyl-2-oxopentanoate + Thiamin diphosphate <=> 3-Methyl-1-hydroxybutyl-ThPP + CO2 (R07601, EC 1.2.4.4). Catalysed by 2-oxoisovalerate dehydrogenase E1 component subunit alpha: BckdhA (122531398); 2-oxoisovalerate dehydrogenase E1 component subunit beta: BckdhB (122535772). Then: 3-Methyl-1-hydroxybutyl-ThPP + Enzyme N6-(lipoyl)lysine <=> [Dihydrolipoyllysine-residue (2-methylpropanoyl)transferase] S-(3-methylbutanoyl)dihydrolipoyllysine + Thiamin diphosphate (R07602, EC 1.2.4.4). Catalysed by 2-oxoisovalerate dehydrogenase E1 component subunit alpha: BckdhA; 2-oxoisovalerate dehydrogenase E1 component subunit beta: BckdhB.
3. [Dihydrolipoyllysine-residue (2-methylpropanoyl)transferase] S-(3-methylbutanoyl)dihydrolipoyllysine <=> 3-Methylbutanoyl-CoA + Enzyme N6-(dihydrolipoyl)lysine. 3-Methylbutanoyl-CoA + Enzyme N6-(dihydrolipoyl)lysine <=> CoA + [Dihydrolipoyllysine-residue (2-methylpropanoyl)transferase] S-(3-methylbutanoyl)dihydrolipoyllysine (R04097, EC 2.3.1.168). Catalysed by 2-oxoisovalerate dehydrogenase E2 component (dihydrolipoyl transacylase): Dbct (122535408).
4. Enzyme N6-(dihydrolipoyl)lysine <=> Enzyme N6-(lipoyl)lysine. Reaction R07618 (122527334), as in step 6 of module M00009.
5. From the product of step 3: 3-Methylbutanoyl-CoA <=> 3-Methylcrotonyl-CoA. 3-Methylbutanoyl-CoA + FAD <=> 3-Methylcrotonyl-CoA + FADH2 (R04095, EC 1.3.8.4, 1.3.8.7). Catalysed by acyl-CoA dehydrogenase: Mcad; isovaleryl-CoA dehydrogenase: 122529006.
6. 3-Methylcrotonyl-CoA <=> 3-Methylglutaconyl-CoA. ATP + 3-Methylcrotonyl-CoA + HCO3- <=> ADP + Orthophosphate + 3-Methylglutaconyl-CoA (R04138, EC 6.4.1.4). Catalysed by 3-methylcrotonyl-CoA carboxylase alpha subunit: Mccc1 (122532344); 3-methylcrotonyl-CoA carboxylase beta subunit: Mccc2 (122532324).
7. 3-Methylglutaconyl-CoA <=> (S)-3-Hydroxy-3-methylglutaryl-CoA. (S)-3-Hydroxy-3-methylglutaryl-CoA <=> 3-Methylglutaconyl-CoA + H2O (R02085, EC 4.2.1.18). Catalysed by methylglutaconyl-CoA hydratase: 122534152.
8. (S)-3-Hydroxy-3-methylglutaryl-CoA <=> Acetoacetate. (S)-3-Hydroxy-3-methylglutaryl-CoA <=> Acetyl-CoA + Acetoacetate (R01360, EC 4.1.3.4). Catalysed by hydroxymethylglutaryl-CoA lyase: Hmgcl (122535123).

## Gluconeogenesis, oxaloacetate => fructose-6P (module M00003, complete in this genome)
1. Oxaloacetate <=> Phosphoenolpyruvate. GTP + Oxaloacetate <=> GDP + Phosphoenolpyruvate + CO2 (R00431, EC 4.1.1.32). Catalysed by phosphoenolpyruvate carboxykinase (GTP): 122537227. Alternatively: ITP + Oxaloacetate <=> IDP + Phosphoenolpyruvate + CO2 (R00726, EC 4.1.1.32). Catalysed by phosphoenolpyruvate carboxykinase (GTP): 122537227.
2. Phosphoenolpyruvate <=> 2-Phospho-D-glycerate. Reaction R00658 (122532892, Eno), as in step 9 of module M00001.
3. 2-Phospho-D-glycerate <=> 3-Phospho-D-glycerate. Reaction R01518 (Pglym78), as in step 8 of module M00001.
4. 3-Phospho-D-glycerate <=> 3-Phospho-D-glyceroyl phosphate. Reaction R01512 (Pgk), as in step 7 of module M00001.
5. 3-Phospho-D-glyceroyl phosphate <=> D-Glyceraldehyde 3-phosphate. Reaction R01061 (122531830, 122531831), as in step 6 of module M00001.
6. D-Glyceraldehyde 3-phosphate <=> Glycerone phosphate. Reaction R01015 (Tpi), as in step 5 of module M00001.
7. Glycerone phosphate + D-Glyceraldehyde 3-phosphate <=> D-Fructose 1,6-bisphosphate. Reaction R01068 (Ald1, 122535789), as in step 4 of module M00001.
8. D-Fructose 1,6-bisphosphate <=> D-Fructose 6-phosphate. D-Fructose 1,6-bisphosphate + H2O <=> D-Fructose 6-phosphate + Orthophosphate (R00762, EC 3.1.3.11). Catalysed by fructose-1,6-bisphosphatase I: fbp (122529960).

## Adenine ribonucleotide degradation, AMP => Urate (module M00958, complete in this genome)
1. AMP <=> IMP. AMP + H2O <=> IMP + Ammonia (R00181, EC 3.5.4.6). Catalysed by AMP deaminase: AMPdeam (122535402).
2. IMP <=> Inosine. IMP + H2O <=> Inosine + Orthophosphate (R01126, EC 3.1.3.5). Catalysed by 5'-nucleotidase: Nt5b (122535119); 5'-nucleotidase: 122539157.
3. From the substrate of step 1: AMP <=> Adenosine. AMP + H2O <=> Adenosine + Orthophosphate (R00183, EC 3.1.3.5). Catalysed by 5'-nucleotidase: Nt5b; 5'-nucleotidase: 122539157.
4. Adenosine <=> Inosine. Adenosine + H2O <=> Inosine + Ammonia (R01560, EC 3.5.4.4). Catalysed by adenosine deaminase CECR1: 122527330.
5. Inosine <=> Hypoxanthine. Inosine + Orthophosphate <=> Hypoxanthine + alpha-D-Ribose 1-phosphate (R01863, EC 2.4.2.1). Catalysed by purine-nucleoside phosphorylase: 122538159.
6. Hypoxanthine <=> Xanthine. Hypoxanthine + NAD+ + H2O <=> Xanthine + NADH + H+ (R01768, EC 1.17.1.4). Catalysed by xanthine dehydrogenase/oxidase: 122535506, ry (122538466). Alternatively: Hypoxanthine + Oxygen + H2O <=> Xanthine + Hydrogen peroxide (R01769, EC 1.17.3.2). Catalysed by xanthine dehydrogenase/oxidase: 122535506, ry.
7. Xanthine <=> Urate. Xanthine + NAD+ + H2O <=> Urate + NADH + H+ (R02103, EC 1.17.1.4). Catalysed by xanthine dehydrogenase/oxidase: 122535506, ry. Alternatively: Xanthine + H2O + Oxygen <=> Urate + Hydrogen peroxide (R02107, EC 1.17.3.2). Catalysed by xanthine dehydrogenase/oxidase: 122535506, ry.

## Deoxyribonucleotide biosynthesis, ADP/GDP/CDP/UDP => dATP/dGTP/dCTP/dUTP (module M00053, complete in this genome)
1. ADP <=> dADP. dADP + Thioredoxin disulfide + H2O <=> Thioredoxin + ADP (R02017, EC 1.17.4.1). Catalysed by ribonucleoside-diphosphate reductase subunit M1: RnrL (122536708); ribonucleoside-diphosphate reductase subunit M2: RnrS (122538646).
2. dADP <=> dATP. ATP + dADP <=> ADP + dATP (R01137, EC 2.7.4.6). Catalysed by nucleoside-diphosphate kinase: awd (122528289), nmdyn-D6 (122531143), nmdyn-D7 (122538143).
3. New starting compound: GDP <=> dGDP. dGDP + Thioredoxin disulfide + H2O <=> GDP + Thioredoxin (R02019, EC 1.17.4.1). Catalysed by ribonucleoside-diphosphate reductase subunit M1: RnrL; ribonucleoside-diphosphate reductase subunit M2: RnrS.
4. dGDP <=> dGTP. ATP + dGDP <=> ADP + dGTP (R01857, EC 2.7.4.6). Catalysed by nucleoside-diphosphate kinase: awd, nmdyn-D6, nmdyn-D7.
5. New starting compound: CDP <=> dCDP. dCDP + Thioredoxin disulfide + H2O <=> Thioredoxin + CDP (R02024, EC 1.17.4.1). Catalysed by ribonucleoside-diphosphate reductase subunit M1: RnrL; ribonucleoside-diphosphate reductase subunit M2: RnrS.
6. dCDP <=> dCTP. ATP + dCDP <=> ADP + dCTP (R02326, EC 2.7.4.6). Catalysed by nucleoside-diphosphate kinase: awd, nmdyn-D6, nmdyn-D7.
7. New starting compound: UDP <=> dUDP. dUDP + Thioredoxin disulfide + H2O <=> Thioredoxin + UDP (R02018, EC 1.17.4.1). Catalysed by ribonucleoside-diphosphate reductase subunit M1: RnrL; ribonucleoside-diphosphate reductase subunit M2: RnrS.
8. dUDP <=> dUTP. ATP + dUDP <=> ADP + dUTP (R02331, EC 2.7.4.6). Catalysed by nucleoside-diphosphate kinase: awd, nmdyn-D6, nmdyn-D7.

## Glucuronate pathway (uronate pathway) (module M00014, complete in this genome)
1. UDP-glucose <=> UDP-glucuronate. UDP-glucose + H2O + 2 NAD+ <=> UDP-glucuronate + 2 NADH + 2 H+ (R00286, EC 1.1.1.22). Catalysed by UDPglucose 6-dehydrogenase: sgl (122528755).
2. UDP-glucuronate <=> beta-D-Glucuronoside. UDP-glucuronate + ROH <=> UDP + beta-D-Glucuronoside (R01383, EC 2.4.1.17). Catalysed by glucuronosyltransferase: 122529470, 122529473, 122531679, 122532967, 122532968, 122532969, 122534382, 122534712, 122539027.
3. beta-D-Glucuronoside <=> D-Glucuronate. H2O + beta-D-Glucuronoside <=> D-Glucuronate + Alcohol (R01478, EC 3.2.1.31). Catalysed by beta-glucuronidase: 122528854.
4. D-Glucuronate <=> L-Gulonate. L-Gulonate + NADP+ <=> D-Glucuronate + NADPH + H+ (R01481, EC 1.1.1.2). Catalysed by alcohol dehydrogenase (NADP+): 122529612, 122535273.
5. L-Gulonate <=> 3-Dehydro-L-gulonate. L-Gulonate + NAD+ <=> 3-Dehydro-L-gulonate + NADH + H+ (R02640, EC 1.1.1.45). Catalysed by L-gulonate 3-dehydrogenase: Had1 (122527338).
6. 3-Dehydro-L-gulonate <=> L-Xylulose. Reaction R01905. No gene is listed for this step.
7. L-Xylulose <=> Xylitol. Xylitol + NADP+ <=> L-Xylulose + NADPH + H+ (R01904, EC 1.1.1.10). Catalysed by L-xylulose reductase: 122529091.
8. Xylitol <=> D-Xylulose. Xylitol + NAD+ <=> D-Xylulose + NADH + H+ (R01896, EC 1.1.1.14). Catalysed by L-iditol 2-dehydrogenase: 122538080.
9. D-Xylulose <=> D-Xylulose 5-phosphate. ATP + D-Xylulose <=> ADP + D-Xylulose 5-phosphate (R01639, EC 2.7.1.17). Catalysed by xylulokinase: 122538797.

## beta-Oxidation, peroxisome, VLCFA (module M00861, complete in this genome)
1. (6Z,9Z,12Z,15Z,18Z,21Z)-Tetracosahexaenoyl-CoA => (2E,6Z,9Z,12Z,15Z,18Z,21Z)-Tetracosaheptaenoyl-CoA. (6Z,9Z,12Z,15Z,18Z,21Z)-Tetracosahexaenoyl-CoA + Oxygen <=> (2E,6Z,9Z,12Z,15Z,18Z,21Z)-Tetracosaheptaenoyl-CoA + Hydrogen peroxide (R07934, EC 1.3.3.6). Catalysed by acyl-CoA oxidase: ACOX1, 122533011.
2. (2E,6Z,9Z,12Z,15Z,18Z,21Z)-Tetracosaheptaenoyl-CoA => (3R,6Z,9Z,12Z,15Z,18Z,21Z)-3-Hydroxytetracosahexaenoyl-CoA. (3R,6Z,9Z,12Z,15Z,18Z,21Z)-3-Hydroxytetracosahexaenoyl-CoA <=> (2E,6Z,9Z,12Z,15Z,18Z,21Z)-Tetracosaheptaenoyl-CoA + H2O (R07935, EC 4.2.1.119). Catalysed by (3R)-3-hydroxyacyl-CoA dehydrogenase / 3a,7a,12a-trihydroxy-5b-cholest-24-enoyl-CoA hydratase / enoyl-CoA hydratase 2: Mfe2 (122530664).
3. (3R,6Z,9Z,12Z,15Z,18Z,21Z)-3-Hydroxytetracosahexaenoyl-CoA => (6Z,9Z,12Z,15Z,18Z,21Z)-3-Oxotetracosahexaenoyl-CoA. (3R,6Z,9Z,12Z,15Z,18Z,21Z)-3-Hydroxytetracosahexaenoyl-CoA + NAD+ <=> (6Z,9Z,12Z,15Z,18Z,21Z)-3-Oxotetracosahexaenoyl-CoA + NADH + H+ (R07936, EC 1.1.1.-). Catalysed by (3R)-3-hydroxyacyl-CoA dehydrogenase / 3a,7a,12a-trihydroxy-5b-cholest-24-enoyl-CoA hydratase / enoyl-CoA hydratase 2: Mfe2.
4. (6Z,9Z,12Z,15Z,18Z,21Z)-3-Oxotetracosahexaenoyl-CoA => (4Z,7Z,10Z,13Z,16Z,19Z)-Docosahexaenoyl-CoA. (4Z,7Z,10Z,13Z,16Z,19Z)-Docosahexaenoyl-CoA + Acetyl-CoA <=> CoA + (6Z,9Z,12Z,15Z,18Z,21Z)-3-Oxotetracosahexaenoyl-CoA (R07937, EC 2.3.1.176). Catalysed by sterol carrier protein 2: ScpX (122534391).
5. New starting compound: (6Z,9Z,12Z,15Z,18Z)-Tetracosapentaenoyl-CoA => (2E,6Z,9Z,12Z,15Z,18Z)-Tetracosahexaenoyl-CoA. (6Z,9Z,12Z,15Z,18Z)-Tetracosapentaenoyl-CoA + Oxygen <=> (2E,6Z,9Z,12Z,15Z,18Z)-Tetracosahexaenoyl-CoA + Hydrogen peroxide (R07950, EC 1.3.3.6). Catalysed by acyl-CoA oxidase: ACOX1, 122533011.
6. (2E,6Z,9Z,12Z,15Z,18Z)-Tetracosahexaenoyl-CoA => (3R,6Z,9Z,12Z,15Z,18Z)-3-Hydroxytetracosapentaenoyl-CoA. (3R,6Z,9Z,12Z,15Z,18Z)-3-Hydroxytetracosapentaenoyl-CoA <=> (2E,6Z,9Z,12Z,15Z,18Z)-Tetracosahexaenoyl-CoA + H2O (R07951, EC 4.2.1.119). Catalysed by (3R)-3-hydroxyacyl-CoA dehydrogenase / 3a,7a,12a-trihydroxy-5b-cholest-24-enoyl-CoA hydratase / enoyl-CoA hydratase 2: Mfe2.
7. (3R,6Z,9Z,12Z,15Z,18Z)-3-Hydroxytetracosapentaenoyl-CoA => (6Z,9Z,12Z,15Z,18Z)-3-Oxotetracosapentaenoyl-CoA. (3R,6Z,9Z,12Z,15Z,18Z)-3-Hydroxytetracosapentaenoyl-CoA + NAD+ <=> (6Z,9Z,12Z,15Z,18Z)-3-Oxotetracosapentaenoyl-CoA + NADH + H+ (R07952, EC 1.1.1.-). Catalysed by (3R)-3-hydroxyacyl-CoA dehydrogenase / 3a,7a,12a-trihydroxy-5b-cholest-24-enoyl-CoA hydratase / enoyl-CoA hydratase 2: Mfe2.
8. (6Z,9Z,12Z,15Z,18Z)-3-Oxotetracosapentaenoyl-CoA => (4Z,7Z,10Z,13Z,16Z)-Docosapentaenoyl-CoA. (4Z,7Z,10Z,13Z,16Z)-Docosapentaenoyl-CoA + Acetyl-CoA <=> CoA + (6Z,9Z,12Z,15Z,18Z)-3-Oxotetracosapentaenoyl-CoA (R07953, EC 2.3.1.176). Catalysed by sterol carrier protein 2: ScpX.

## Malonate semialdehyde pathway, propanoyl-CoA => acetyl-CoA (module M00013, complete in this genome)
1. Propanoyl-CoA <=> Propenoyl-CoA. Electron-transferring flavoprotein + Propanoyl-CoA <=> Reduced electron-transferring flavoprotein + Propenoyl-CoA (R04432, EC 1.3.8.1). Catalysed by butyryl-CoA dehydrogenase: Arc42. Alternatively: Propanoyl-CoA + Oxygen <=> Propenoyl-CoA + Hydrogen peroxide (R12356, EC 1.3.3.6). Catalysed by acyl-CoA oxidase: ACOX1, 122533011.
2. Propenoyl-CoA <=> 3-Hydroxypropionyl-CoA. 3-Hydroxypropionyl-CoA <=> Propenoyl-CoA + H2O (R03045, EC 4.2.1.17). Catalysed by enoyl-CoA hydratase: Echs1; enoyl-CoA hydratase / long-chain 3-hydroxyacyl-CoA dehydrogenase: Mtpalpha.
3. 3-Hydroxypropionyl-CoA <=> 3-Hydroxypropanoate. 3-Hydroxypropanoate + CoA <=> 3-Hydroxypropionyl-CoA + H2O (R03158, EC 3.1.2.4). Catalysed by 3-hydroxyisobutyryl-CoA hydrolase: Hibch (122527640).
4. 3-Hydroxypropanoate <=> 3-Oxopropanoate. 3-Hydroxypropanoate + NAD+ <=> 3-Oxopropanoate + NADH + H+ (R01608, EC 1.1.1.59). Catalysed by 3-hydroxyisobutyrate/3-hydroxypropionate dehydrogenase: 122529257.
5. 3-Oxopropanoate <=> Acetyl-CoA. 3-Oxopropanoate + CoA + NAD+ <=> Acetyl-CoA + CO2 + NADH + H+ (R00705, EC 1.2.1.18, 1.2.1.27). Catalysed by malonate-semialdehyde dehydrogenase (acetylating) / methylmalonate-semialdehyde dehydrogenase: 122534723. Alternatively: 3-Oxopropanoate + CoA + NADP+ <=> Acetyl-CoA + CO2 + NADPH + H+ (R00706, EC 1.2.1.18). Catalysed by malonate-semialdehyde dehydrogenase (acetylating) / methylmalonate-semialdehyde dehydrogenase: 122534723.

## C5 isoprenoid biosynthesis, mevalonate pathway (module M00095, complete in this genome)
1. Acetyl-CoA <=> Acetoacetyl-CoA. Reaction R00238 (Acat1, Acat2, yip2, Mtpbeta), as in step 28 of module M00087.
2. Acetoacetyl-CoA + Acetyl-CoA <=> (S)-3-Hydroxy-3-methylglutaryl-CoA. (S)-3-Hydroxy-3-methylglutaryl-CoA + CoA <=> Acetyl-CoA + H2O + Acetoacetyl-CoA (R01978, EC 2.3.3.10). Catalysed by hydroxymethylglutaryl-CoA synthase: Hmgs (122529613).
3. (S)-3-Hydroxy-3-methylglutaryl-CoA <=> (R)-Mevalonate. (R)-Mevalonate + CoA + 2 NADP+ <=> (S)-3-Hydroxy-3-methylglutaryl-CoA + 2 NADPH + 2 H+ (R02082, EC 1.1.1.34). Catalysed by hydroxymethylglutaryl-CoA reductase (NADPH): Hmgcr (122538338).
4. (R)-Mevalonate <=> (R)-5-Phosphomevalonate. ATP + (R)-Mevalonate <=> ADP + (R)-5-Phosphomevalonate (R02245, EC 2.7.1.36). Catalysed by mevalonate kinase: 122537016.
5. (R)-5-Phosphomevalonate <=> (R)-5-Diphosphomevalonate. ATP + (R)-5-Phosphomevalonate <=> ADP + (R)-5-Diphosphomevalonate (R03245, EC 2.7.4.2). Catalysed by phosphomevalonate kinase: Pmvk (122538627).
6. (R)-5-Diphosphomevalonate <=> Isopentenyl diphosphate. ATP + (R)-5-Diphosphomevalonate <=> ADP + Orthophosphate + Isopentenyl diphosphate + CO2 (R01121, EC 4.1.1.33). Catalysed by diphosphomevalonate decarboxylase: Mvd (122537365).
7. Isopentenyl diphosphate <=> Dimethylallyl diphosphate (R01123, EC 5.3.3.2). Catalysed by isopentenyl-diphosphate Delta-isomerase: Idi (122535423).

## Pyrimidine degradation, uracil => beta-alanine, thymine => 3-aminoisobutanoate (module M00046, complete in this genome)
1. Uracil <=> 5,6-Dihydrouracil. 5,6-Dihydrouracil + NADP+ <=> Uracil + NADPH + H+ (R00978, EC 1.3.1.2). Catalysed by dihydropyrimidine dehydrogenase (NADP+): su(r) (122528194).
2. 5,6-Dihydrouracil <=> 3-Ureidopropionate. 5,6-Dihydrouracil + H2O <=> 3-Ureidopropionate (R02269, EC 3.5.2.2). Catalysed by dihydropyrimidinase: CRMP (122534967).
3. 3-Ureidopropionate <=> beta-Alanine. 3-Ureidopropionate + H2O <=> beta-Alanine + CO2 + Ammonia (R00905, EC 3.5.1.6). Catalysed by beta-ureidopropionase: pyd3 (122527123).
4. New starting compound: Thymine <=> (R)-5,6-Dihydrothymine. (R)-5,6-Dihydrothymine + NADP+ <=> Thymine + NADPH + H+ (R01415, EC 1.3.1.2). Catalysed by dihydropyrimidine dehydrogenase (NADP+): su(r).
5. (R)-5,6-Dihydrothymine <=> (R)-3-Ureidoisobutyrate. (R)-5,6-Dihydrothymine + H2O <=> (R)-3-Ureidoisobutyrate (R03055, EC 3.5.2.2). Catalysed by dihydropyrimidinase: CRMP.
6. (R)-3-Ureidoisobutyrate <=> (R)-3-Amino-2-methylpropanoate. (R)-3-Ureidoisobutyrate + H2O <=> (R)-3-Amino-2-methylpropanoate + CO2 + Ammonia (R04666, EC 3.5.1.6). Catalysed by beta-ureidopropionase: pyd3.

## Tetrahydrobiopterin biosynthesis, GTP => BH4 (module M00842, complete in this genome)
1. GTP <=> Formamidopyrimidine nucleoside triphosphate. GTP + H2O <=> Formamidopyrimidine nucleoside triphosphate (R00428, EC 3.5.4.16). Catalysed by GTP cyclohydrolase IA: Pu (122527798).
2. Formamidopyrimidine nucleoside triphosphate <=> 2,5-Diaminopyrimidine nucleoside triphosphate. Formamidopyrimidine nucleoside triphosphate + H2O <=> 2,5-Diaminopyrimidine nucleoside triphosphate + Formate (R05046, EC 3.5.4.16). Catalysed by GTP cyclohydrolase IA: Pu.
3. 2,5-Diaminopyrimidine nucleoside triphosphate <=> 2,5-Diamino-6-(5'-triphosphoryl-3',4'-trihydroxy-2'-oxopentyl)-amino-4-oxopyrimidine (R05048, EC 3.5.4.16). Catalysed by GTP cyclohydrolase IA: Pu.
4. 2,5-Diamino-6-(5'-triphosphoryl-3',4'-trihydroxy-2'-oxopentyl)-amino-4-oxopyrimidine <=> 7,8-Dihydroneopterin 3'-triphosphate. 7,8-Dihydroneopterin 3'-triphosphate + H2O <=> 2,5-Diamino-6-(5'-triphosphoryl-3',4'-trihydroxy-2'-oxopentyl)-amino-4-oxopyrimidine (R04639, EC 3.5.4.16). Catalysed by GTP cyclohydrolase IA: Pu.
5. 7,8-Dihydroneopterin 3'-triphosphate <=> 6-Pyruvoyltetrahydropterin. 7,8-Dihydroneopterin 3'-triphosphate <=> 6-Pyruvoyltetrahydropterin + Triphosphate (R04286, EC 4.2.3.12). Catalysed by 6-pyruvoyltetrahydropterin/6-carboxytetrahydropterin synthase: purple (122538360).
6. 6-Pyruvoyltetrahydropterin <=> Tetrahydrobiopterin. Tetrahydrobiopterin + 2 NADP+ <=> 6-Pyruvoyltetrahydropterin + 2 NADPH + 2 H+ (R08208, EC 1.1.1.153). Catalysed by sepiapterin reductase: Sptr (122534697).

## Guanine ribonucleotide biosynthesis, IMP => GDP,GTP (module M00050, complete in this genome)
1. IMP <=> Xanthosine 5'-phosphate. IMP + NAD+ + H2O <=> Xanthosine 5'-phosphate + NADH + H+ (R01130, EC 1.1.1.205). Catalysed by IMP dehydrogenase: ras (122527495).
2. Xanthosine 5'-phosphate <=> GMP. ATP + Xanthosine 5'-phosphate + Ammonia <=> AMP + Diphosphate + GMP (R01230, EC 6.3.5.2). Catalysed by GMP synthase (glutamine-hydrolysing): bur (122533397). Alternatively: ATP + Xanthosine 5'-phosphate + L-Glutamine + H2O <=> AMP + Diphosphate + GMP + L-Glutamate (R01231, EC 6.3.5.2). Catalysed by GMP synthase (glutamine-hydrolysing): bur.
3. GMP <=> GDP. ATP + GMP <=> ADP + GDP (R00332, EC 2.7.4.8). Catalysed by guanylate kinase: 122527502.
4. GDP <=> GTP. ATP + GDP <=> ADP + GTP (R00330, EC 2.7.4.6). Catalysed by nucleoside-diphosphate kinase: awd, nmdyn-D6, nmdyn-D7.

## Pyrimidine ribonucleotide biosynthesis, UMP => UDP/UTP,CDP/CTP (module M00052, complete in this genome)
1. UMP <=> UDP. ATP + UMP <=> ADP + UDP (R00158, EC 2.7.4.14). Catalysed by UMP-CMP kinase: Dak1 (122535179).
2. UDP <=> UTP. ATP + UDP <=> ADP + UTP (R00156, EC 2.7.4.6). Catalysed by nucleoside-diphosphate kinase: awd, nmdyn-D6, nmdyn-D7.
3. UTP <=> CTP. ATP + UTP + Ammonia <=> ADP + Orthophosphate + CTP (R00571, EC 6.3.4.2). Catalysed by CTP synthase: Ctps (122531025). Alternatively: ATP + UTP + L-Glutamine + H2O <=> ADP + Orthophosphate + CTP + L-Glutamate (R00573, EC 6.3.4.2). Catalysed by CTP synthase: Ctps.
4. CTP <=> CDP. ATP + CDP <=> ADP + CTP (R00570, EC 2.7.4.6). Catalysed by nucleoside-diphosphate kinase: awd, nmdyn-D6, nmdyn-D7.

## C1-unit interconversion, eukaryotes (module M00141, complete in this genome)
1. Tetrahydrofolate <=> 5,10-Methylenetetrahydrofolate. 5,10-Methylenetetrahydrofolate + Glycine + H2O <=> Tetrahydrofolate + L-Serine (R00945, EC 2.1.2.1). Catalysed by glycine hydroxymethyltransferase: Shmt (122537886).
2. 5,10-Methylenetetrahydrofolate <=> 5,10-Methenyltetrahydrofolate. 5,10-Methylenetetrahydrofolate + NADP+ <=> 5,10-Methenyltetrahydrofolate + NADPH (R01220, EC 1.5.1.5). Catalysed by methylenetetrahydrofolate dehydrogenase (NADP+) / methenyltetrahydrofolate cyclohydrolase / formyltetrahydrofolate synthetase: pug (122536641). Alternatively: 5,10-Methylenetetrahydrofolate + NAD+ <=> 5,10-Methenyltetrahydrofolate + NADH (R01218, EC 1.5.1.15). Catalysed by methylenetetrahydrofolate dehydrogenase(NAD+) / 5,10-methenyltetrahydrofolate cyclohydrolase: Nmdmc (122530210).
3. 5,10-Methenyltetrahydrofolate <=> 10-Formyltetrahydrofolate. 5,10-Methenyltetrahydrofolate + H2O <=> 10-Formyltetrahydrofolate + H+ (R01655, EC 3.5.4.9). Catalysed by methylenetetrahydrofolate dehydrogenase (NADP+) / methenyltetrahydrofolate cyclohydrolase / formyltetrahydrofolate synthetase: pug; methylenetetrahydrofolate dehydrogenase(NAD+) / 5,10-methenyltetrahydrofolate cyclohydrolase: Nmdmc.
4. 10-Formyltetrahydrofolate <=> Tetrahydrofolate. Tetrahydrofolate + Formate + ATP <=> ADP + Orthophosphate + 10-Formyltetrahydrofolate (R00943, EC 6.3.4.3). Catalysed by methylenetetrahydrofolate dehydrogenase (NADP+) / methenyltetrahydrofolate cyclohydrolase / formyltetrahydrofolate synthetase: pug.

## Tyrosine degradation, tyrosine => homogentisate (module M00044, complete in this genome)
1. L-Tyrosine <=> 3-(4-Hydroxyphenyl)pyruvate. L-Tyrosine + 2-Oxoglutarate <=> 3-(4-Hydroxyphenyl)pyruvate + L-Glutamate (R00734, EC 2.6.1.1, 2.6.1.5). Catalysed by tyrosine aminotransferase: 122535749; aspartate aminotransferase, cytoplasmic: Got1 (122527730); aspartate aminotransferase, mitochondrial: Got2 (122529690).
2. 3-(4-Hydroxyphenyl)pyruvate <=> Homogentisate. 3-(4-Hydroxyphenyl)pyruvate + Oxygen <=> Homogentisate + CO2 (R02521, EC 1.13.11.27). Catalysed by 4-hydroxyphenylpyruvate dioxygenase: Hpd (122528036).
3. Homogentisate <=> 4-Maleylacetoacetate. Homogentisate + Oxygen <=> 4-Maleylacetoacetate (R02519, EC 1.13.11.5). Catalysed by homogentisate 1,2-dioxygenase: hgo (122535609).
4. 4-Maleylacetoacetate <=> 4-Fumarylacetoacetate (R03181, EC 5.2.1.2). Catalysed by maleylacetoacetate isomerase: 122537270.
5. 4-Fumarylacetoacetate <=> Acetoacetate + Fumarate. Acetoacetate + Fumarate <=> 4-Fumarylacetoacetate + H2O (R01364, EC 3.7.1.2). Catalysed by fumarylacetoacetase: Faa (122531149).

## Coenzyme A biosynthesis, pantothenate => CoA (module M00120, complete in this genome)
1. Pantothenate <=> D-4'-Phosphopantothenate. ATP + Pantothenate <=> ADP + D-4'-Phosphopantothenate (R03018, EC 2.7.1.33). Catalysed by type II pantothenate kinase: fbl (122529978).
2. D-4'-Phosphopantothenate <=> (R)-4'-Phosphopantothenoyl-L-cysteine. ATP + D-4'-Phosphopantothenate + L-Cysteine <=> AMP + Diphosphate + (R)-4'-Phosphopantothenoyl-L-cysteine (R04230, EC 6.3.2.51). Catalysed by phosphopantothenate---cysteine ligase (ATP): Ppcs (122528538).
3. (R)-4'-Phosphopantothenoyl-L-cysteine <=> Pantetheine 4'-phosphate. (R)-4'-Phosphopantothenoyl-L-cysteine <=> Pantetheine 4'-phosphate + CO2 (R03269, EC 4.1.1.36). Catalysed by phosphopantothenoylcysteine decarboxylase: Ppcdc (122537066).
4. Pantetheine 4'-phosphate <=> Dephospho-CoA. ATP + Pantetheine 4'-phosphate <=> Diphosphate + Dephospho-CoA (R03035, EC 2.7.7.3). Catalysed by phosphopantetheine adenylyltransferase / dephospho-CoA kinase: Ppat-Dpck (122529242).
5. Dephospho-CoA <=> CoA. ATP + Dephospho-CoA <=> ADP + CoA (R00130, EC 2.7.1.24). Catalysed by phosphopantetheine adenylyltransferase / dephospho-CoA kinase: Ppat-Dpck.

## Sphingosine biosynthesis (module M00099, complete in this genome)
1. Palmitoyl-CoA <=> 3-Dehydrosphinganine. Palmitoyl-CoA + L-Serine <=> 3-Dehydrosphinganine + CoA + CO2 (R01281, EC 2.3.1.50). Catalysed by serine palmitoyltransferase: Spt-I (122526931), lace (122528861).
2. 3-Dehydrosphinganine <=> Sphinganine. Sphinganine + NADP+ <=> 3-Dehydrosphinganine + NADPH + H+ (R02978, EC 1.1.1.102). Catalysed by 3-dehydrosphinganine reductase: Kdsr (122537830).
3. Sphinganine <=> Dihydroceramide. Acyl-CoA + Sphinganine <=> CoA + Dihydroceramide (R06517, EC 2.3.1.291). Catalysed by sphingoid base N-palmitoyltransferase: schlank (122536147).
4. Dihydroceramide <=> N-Acylsphingosine. Dihydroceramide + 2 Ferrocytochrome b5 + Oxygen + 2 H+ <=> N-Acylsphingosine + 2 Ferricytochrome b5 + 2 H2O (R06519, EC 1.14.19.17). Catalysed by sphingolipid 4-desaturase/C4-monooxygenase: ifc (122530492).
5. N-Acylsphingosine <=> Sphingosine. N-Acylsphingosine + H2O <=> Fatty acid + Sphingosine (R01494, EC 3.5.1.23). Catalysed by alkaline ceramidase: bwa (122538358); neutral ceramidase: CDase (122532718).
